Zeatin biosynthesis in Meiothermus silvanus (strain ATCC 700542 / DSM 9946 / VI-R2)
Subsystem of Path2Models BMID000000141129, a genome-scale metabolic model of Meiothermus silvanus (strain ATCC 700542 / DSM 9946 / VI-R2). It holds 1 reaction and 1 gene.
The model assigns no subsystems; reactions are grouped by the KEGG pathway of their KEGG reaction, so a group may be only a fragment of its pathway. Arrows are two-way because the pipeline did not curate directions.

1. delta2-isopentenyl-diphosphate:tRNA isopentenyltransferase, EC 2.5.1.75, 2.5.1.8
   Dimethylallyl diphosphate + polynucleotide ⇌ diphosphate(3-) + tRNA containing 6-isopentenyladenosine  (intracellular)
   Genes: Mesil_2206